A KEGG organism pathway
Organism: Mycobacteroides abscessus subsp. massiliense GO 06 (Prokaryotes > Bacteria > Actinomycetota > Mycobacteroides)
Derived from the reference map by orthology, which does not show that the pathway is active here.

[Reaction sequence 1]
1) D-Glucose 1-phosphate => dTDP-glucose. dTTP + D-Glucose 1-phosphate <=> Diphosphate + dTDP-glucose (R02328, EC 2.7.7.24). Catalysed by glucose-1-phosphate thymidylyltransferase: MYCMA_2290.
2) dTDP-glucose => dTDP-4-oxo-6-deoxy-D-glucose. dTDP-glucose <=> dTDP-4-oxo-6-deoxy-D-glucose + H2O (R06513, EC 4.2.1.46). Catalysed by dTDP-glucose 4,6-dehydratase: MYCMA_2081.
3) dTDP-4-oxo-6-deoxy-D-glucose <=> dTDP-4-dehydro-beta-L-rhamnose (R06514, EC 5.1.3.13). Catalysed by dTDP-4-dehydrorhamnose 3,5-epimerase: MYCMA_2082.
4) dTDP-4-dehydro-beta-L-rhamnose => dTDP-L-rhamnose. dTDP-L-rhamnose + NADP+ <=> dTDP-4-dehydro-beta-L-rhamnose + NADPH + H+ (R02777, EC 1.1.1.133). Catalysed by dTDP-4-dehydrorhamnose reductase: MYCMA_1982.

[Further reactions]
  dTDP-6-deoxy-beta-L-talose <=> dTDP-L-rhamnose (R10279, EC 5.1.3.25). Catalysed by dTDP-L-rhamnose 4-epimerase: MYCMA_2288.

[Compounds on the reference map, across all species]
D-Glucose 1-phosphate; dTDP-4-dehydro-beta-L-rhamnose; dTDP-glucose; dTDP-6-deoxy-beta-L-talose; dTDP-L-rhamnose; dTDP-4-amino-4,6-dideoxy-D-glucose; dTDP-D-glucuronate; dTDP-3,4-dioxo-2,6-dideoxy-D-glucose; dTDP-D-fucose; dTDP-4-dimethylamino-4,6-dideoxy-5-C-methyl-D-allose; dTDP-4-oxo-5-C-methyl-L-rhamnose; dTDP-4-amino-4,6-dideoxy-5-C-methyl-D-allose; dTDP-4-oxo-6-deoxy-D-glucose; dTDP-3-oxo-6-deoxy-D-glucose; dTDP-3-oxo-4,6-dideoxy-D-glucose; dTDP-3-amino-3,4,6-trideoxy-D-glucose; dTDP-D-desosamine; dTDP-6-deoxy-D-allose; dTDP-3-methyl-4-oxo-2,6-dideoxy-L-allose; dTDP-L-mycarose; Maltol; dTDP-L-megosamine; dTDP-L-olivose; dTDP-L-oleandrose; dTDP-4-oxo-2,6-dideoxy-D-glucose; dTDP-3-amino-3,6-dideoxy-D-glucose; dTDP-4-oxo-6-deoxy-D-allose; dTDP-4-oxo-2,6-dideoxy-L-mannose; dTDP-4-oxo-2,6-dideoxy-D-allose; dTDP-D-mycaminose; dTDP-3-amino-2,3,6-trideoxy-4-keto-D-glucose; dTDP-5-dimethyl-L-lyxose; dTDP-3-oxo-2,6-dideoxy-D-glucose; dTDP-2,6-dideoxy-D-kanosamine; dTDP-D-angolosamine; dTDP-4-oxo-2,3,6-trideoxy-D-glucose; dTDP-4-amino-2,3,4,6-tetradeoxy-D-glucose; dTDP-D-forosamine; dTDP-3-methyl-4-oxo-2,6-dideoxy-D-glucose; dTDP-3-amino-3,6-dideoxy-alpha-D-galactopyranose; dTDP-3-dimethylamino-3,6-dideoxy-alpha-D-galactopyranose; dTDP-3-dehydro-6-deoxy-alpha-D-galactopyranose; dTDP-3-acetamido-3,6-dideoxy-alpha-D-galactopyranose; dTDP-alpha-D-fucofuranose; dTDP-3-O-methyl-4-oxo-2,6-dideoxy-L-mannose; dTDP-3-N,N-dimethylamino-2,3,6-trideoxy-4-keto-D-glucose; dTDP-3-N,N-dimethylamino-4-oxo-2,3,6-trideoxy-L-allose; dTDP-4-hydroxyamino-4,6-dideoxy-alpha-D-glucose; dTDP-4-deoxy-4-thio-alpha-D-digitoxose; dTDP-3-O-methyl-beta-L-rhamnose; dTDP-4-oxo-alpha-D-xylose; dTDP-4-oxo-2-deoxy-alpha-D-pentos-2-ene; dTDP-4-oxo-2-deoxy-beta-L-xylose; dTDP-4-amino-2,4-dideoxy-beta-L-xylose; dTDP-4-methylamino-2,4-dideoxy-beta-L-xylose; dTDP-4-ethylamino-3-O-methyl-2,4-dideoxy-L-threo-pentopyranose; dTDP-3-methyl-4-oxo-alpha-D-ribopyranose; dTDP-madurosamine

The pathway described above: Polyketide sugar unit biosynthesis - Mycobacteroides abscessus subsp. massiliense GO 06
KEGG pathway mmv00523
Class: Metabolism > Metabolism of terpenoids and polyketides

[Modules complete in this genome]
  dTDP-L-Rha biosynthesis, Glc-1P => dTDP-L-Rha (M00793)
